Urea cycle in Staphylococcus aureus subsp aureus LCT SA112
Subsystem of AGORA2 Staphylococcus aureus subsp aureus LCT SA112, a genome-scale metabolic model of Staphylococcus aureus subsp aureus LCT SA112, version 2.01. It holds 7 reactions and 8 genes.

- Acetyl-CoA + L-glutamate => N-acetyl-L-glutamate(2-) + Coenzyme A + proton in the cytosol. N-acetylglutamate synthase (EC 2.3.1.1), encoded by 1163749.3.2231_19_1.peg or 1163749.3.2231_19_1.peg or 1163749.3.2232_19_1.peg or 1163749.3.2232_19_1.peg. MetaNetX MNXR30582.
- N(2)-acetyl-L-ornithine + Water <=> Acetate + Ornithine in the cytosol. Acetylornithine deacetylase, reversible (EC 3.5.1.14, 3.5.1.16), encoded by 1163749.3.2234.peg or 1163749.3.342_16.peg. MetaNetX MNXR30607.
- Carbamoyl phosphate + Ornithine <=> L-citrulline + proton + hydrogenphosphate in the cytosol. ornithine carbamoyltransferase (EC 2.1.3.3), encoded by 1163749.3.2024_21.peg or 1163749.3.570_21.peg. MetaNetX MNXR51003.
- proton + Ornithine => Carbon dioxide + Putrescine in the cytosol. Ornithine Decarboxylase (EC 4.1.1.17), no gene assigned. Rhea 22967; KEGG R00670; MetaNetX MNXR102209.
- S-Adenosylmethioninamine + Putrescine => 5-Methylthioadenosine + proton + Spermidine in the cytosol. Spermidine Synthase (EC 2.5.1.16), no gene assigned. KEGG R01920; MetaNetX MNXR95860.
- 2-acetamido-5-oxopentanoate + Nicotinamide adenine dinucleotide phosphate + hydrogenphosphate <=> N-acetyl-L-gamma-glutamyl phosphate(3-) + proton + Nicotinamide adenine dinucleotide phosphate - reduced in the cytosol. N-acetyl-g-glutamyl-phosphate reductase (EC 1.2.1.38), encoded by 1163749.3.2230.peg. MetaNetX MNXR571.
- L-arginine + Water => Ornithine + Urea in the cytosol. Arginase (EC 3.5.3.1), encoded by UY5_RS0108655. Rhea 20572; KEGG R00551; MetaNetX MNXR95945.

Genes: 1163749.3.2231_19_1.peg, 1163749.3.2232_19_1.peg, 1163749.3.2234.peg, 1163749.3.342_16.peg, 1163749.3.2230.peg, UY5_RS0108655, 1163749.3.2024_21.peg, 1163749.3.570_21.peg